One subsystem of AGORA2 Klebsiella pneumoniae DMC0526, a genome-scale metabolic model of Klebsiella pneumoniae DMC0526, version 2.01: 211 reactions and 93 genes (part 2 of 2).
Reactions are grouped by the subsystem they have in other AGORA2 strains.

- CDP-1,2-dianteisoheptadecanoylglycerol (14-methyl-hexadecanoyl, anteiso-C17) + L-serine => CMP + H+ + Phosphatidylserine (14-methyl-hexadecanoyl, anteiso-C17) in the cytoplasm. anteisoheptadecanoyl-CDPdiacylglycerol-serine O-phosphatidyltransferase (EC 2.7.8.8), encoded by HK54_RS21840. MetaNetX MNXR28684.
- H+ + Phosphatidylserine (14-methyl-hexadecanoyl, anteiso-C17) => CO2 + Phosphatidylethanolamine (14-methyl-hexadecanoyl, anteiso-C17) in the cytoplasm. anteisoheptadecanoyl-phosphatidylserine decarboxylase (EC 4.1.1.65), encoded by HK54_RS06650. MetaNetX MNXR28690.
- Glycerol 3-phosphate + H+ + fa1coa,Iso-C14:0 CoA Isotetradecanoyl-CoA => 1-isotetradecanoyl-sn-glycerol 3-phosphate (12-methyl-tridecanoyl, iso-C14) + CoA in the cytoplasm. isotetradecanoyl-glycerol-3-phosphate O-acyltransferase (EC 2.3.1.15), encoded by HK54_RS25180 or WP_002916866.1 or (HK54_RS0128145 and HK54_RS04850). MetaNetX MNXR28664.
- 1-isotetradecanoyl-sn-glycerol 3-phosphate (12-methyl-tridecanoyl, iso-C14) + fa1coa,Iso-C14:0 CoA Isotetradecanoyl-CoA => CoA + H+ + 1,2-diisotetradecanoyl-sn-glycerol 3-phosphate (12-methyl-tridecanoyl, iso-C14) in the cytoplasm. isotetradecanoyl-1-acylglycerol-3-phosphate O-acyltransferase (EC 2.3.1.51), encoded by WP_002916826.1 or HK54_RS04990. MetaNetX MNXR28673.
- CTP + H+ + 1,2-diisotetradecanoyl-sn-glycerol 3-phosphate (12-methyl-tridecanoyl, iso-C14) => CDP-1,2-diisotetradecanoylglycerol (12-methyl-tridecanoyl, iso-C14) + Diphosphate in the cytoplasm. isotetradecanoyl-phosphatidate cytidylyltransferase (EC 2.7.7.41), encoded by HK54_RS23005 or WP_002889318.1. MetaNetX MNXR80503.
- CDP-1,2-diisotetradecanoylglycerol (12-methyl-tridecanoyl, iso-C14) + Glycerol 3-phosphate => CMP + H+ + Phosphatidylglycerophosphate (12-methyltridecanoyl, iso-C14) in the cytoplasm. isotetradecanoyl-CDPdiacylglycerolsn-glycerol-3-phosphate 3-phosphatidyltransferase (EC 2.7.8.5), encoded by WP_002911537.1 or HK54_RS01585. MetaNetX MNXR28718.
- H2O + Phosphatidylglycerophosphate (12-methyltridecanoyl, iso-C14) => Phosphatidylglycerol (12-methyltridecanoyl, iso-C14) + phosphate in the cytoplasm. isotetradecanoyl-Phosphatidylglycerophosphate phosphohydrolase (EC 3.1.3.27), encoded by WP_004191729.1 or HK54_RS15230 or HK54_RS17755 or WP_002901779.1. MetaNetX MNXR28724.
- CDP-1,2-diisotetradecanoylglycerol (12-methyl-tridecanoyl, iso-C14) + L-serine => CMP + H+ + Phosphatidylserine (12-methyl-tridecanoyl, iso-C14) in the cytoplasm. isotetradecanoyl-CDPdiacylglycerol-serine O-phosphatidyltransferase (EC 2.7.8.8), encoded by HK54_RS21840. MetaNetX MNXR28685.
- H+ + Phosphatidylserine (12-methyl-tridecanoyl, iso-C14) => CO2 + Phosphatidylethanolamine (12-methyl-tridecanoyl, iso-C14) in the cytoplasm. isotetradecanoyl-phosphatidylserine decarboxylase (EC 4.1.1.65), encoded by HK54_RS06650. MetaNetX MNXR28691.
- Glycerol 3-phosphate + H+ + fa3coa,Iso-C15:0 CoA Isopentadecanoyl-CoA => 1-isopentadecanoyl-sn-glycerol 3-phosphate (13-methyl-tetradecanoyl, iso-C15) + CoA in the cytoplasm. isopentadecanoyl-glycerol-3-phosphate O-acyltransferase (EC 2.3.1.15), encoded by WP_002916866.1 or HK54_RS25180 or (HK54_RS0128145 and HK54_RS04850). MetaNetX MNXR28665.
- 1-isopentadecanoyl-sn-glycerol 3-phosphate (13-methyl-tetradecanoyl, iso-C15) + fa3coa,Iso-C15:0 CoA Isopentadecanoyl-CoA => CoA + H+ + 1,2-diisopentadecanoyl-sn-glycerol 3-phosphate (13-methyl-tetradecanoyl, iso-C15) in the cytoplasm. isopentadecanoyl-1-acylglycerol-3-phosphate O-acyltransferase (EC 2.3.1.51), encoded by HK54_RS04990 or WP_002916826.1. MetaNetX MNXR28674.
- CTP + H+ + 1,2-diisopentadecanoyl-sn-glycerol 3-phosphate (13-methyl-tetradecanoyl, iso-C15) => CDP-1,2-diisopentadecanoylglycerol (13-methyl-tetradecanoyl, iso-C15) + Diphosphate in the cytoplasm. isopentadecanoyl-phosphatidate cytidylyltransferase (EC 2.7.7.41), encoded by WP_002889318.1 or HK54_RS23005. MetaNetX MNXR80504.
- CDP-1,2-diisopentadecanoylglycerol (13-methyl-tetradecanoyl, iso-C15) + Glycerol 3-phosphate => CMP + H+ + Phosphatidylglycerophosphate (13-methyltetradecanoyl, iso-C15) in the cytoplasm. isopentadecanoyl-CDPdiacylglycerolsn-glycerol-3-phosphate 3-phosphatidyltransferase (EC 2.7.8.5), encoded by WP_002911537.1 or HK54_RS01585. MetaNetX MNXR28719.
- H2O + Phosphatidylglycerophosphate (13-methyltetradecanoyl, iso-C15) => Phosphatidylglycerol (13-methyltetradecanoyl, iso-C15) + phosphate in the cytoplasm. isopentadecanoyl-Phosphatidylglycerophosphate phosphohydrolase (EC 3.1.3.27), encoded by HK54_RS15230 or WP_004191729.1 or HK54_RS17755 or WP_002901779.1. MetaNetX MNXR28725.
- CDP-1,2-diisopentadecanoylglycerol (13-methyl-tetradecanoyl, iso-C15) + L-serine => CMP + H+ + Phosphatidylserine (13-methyl-tetradecanoyl, iso-C15) in the cytoplasm. isopentadecanoyl-CDPdiacylglycerol-serine O-phosphatidyltransferase (EC 2.7.8.8), encoded by HK54_RS21840. MetaNetX MNXR28686.
- H+ + Phosphatidylserine (13-methyl-tetradecanoyl, iso-C15) => CO2 + Phosphatidylethanolamine (13-methyl-tetradecanoyl, iso-C15) in the cytoplasm. isopentadecanoyl-phosphatidylserine decarboxylase (EC 4.1.1.65), encoded by HK54_RS06650. MetaNetX MNXR28692.
- Glycerol 3-phosphate + H+ + fa6coa,Iso-C16:0 CoA Isohexadecanoyl-CoA => 1-isohexadecanoyl-sn-glycerol 3-phosphate (14-methyl-pentadecanoyl, iso-C16) + CoA in the cytoplasm. isohexadecanoyl-glycerol-3-phosphate O-acyltransferase (EC 2.3.1.15), encoded by WP_002916866.1 or HK54_RS25180 or (HK54_RS04850 and HK54_RS0128145). MetaNetX MNXR28667.
- 1-isohexadecanoyl-sn-glycerol 3-phosphate (14-methyl-pentadecanoyl, iso-C16) + fa6coa,Iso-C16:0 CoA Isohexadecanoyl-CoA => CoA + H+ + 1,2-diisohexadecanoyl-sn-glycerol 3-phosphate (14-methyl-pentadecanoyl, iso-C16) in the cytoplasm. isohexadecanoyl-1-acylglycerol-3-phosphate O-acyltransferase (EC 2.3.1.51), encoded by WP_002916826.1 or HK54_RS04990. MetaNetX MNXR28676.
- CTP + H+ + 1,2-diisohexadecanoyl-sn-glycerol 3-phosphate (14-methyl-pentadecanoyl, iso-C16) => CDP-1,2-diisohexadecanoylglycerol (14-methyl-pentadecanoyl, iso-C16) + Diphosphate in the cytoplasm. isohexadecanoyl-phosphatidate cytidylyltransferase (EC 2.7.7.41), encoded by WP_002889318.1 or HK54_RS23005. MetaNetX MNXR80506.
- CDP-1,2-diisohexadecanoylglycerol (14-methyl-pentadecanoyl, iso-C16) + Glycerol 3-phosphate => CMP + H+ + Phosphatidylglycerophosphate (14-methylpentadecanoyl, iso-C16) in the cytoplasm. isohexadecanoyl-CDPdiacylglycerolsn-glycerol-3-phosphate 3-phosphatidyltransferase (EC 2.7.8.5), encoded by HK54_RS01585 or WP_002911537.1. MetaNetX MNXR28721.
- H2O + Phosphatidylglycerophosphate (14-methylpentadecanoyl, iso-C16) => Phosphatidylglycerol (14-methylpentadecanoyl, iso-C16) + phosphate in the cytoplasm. isohexadecanoyl-Phosphatidylglycerophosphate phosphohydrolase (EC 3.1.3.27), encoded by HK54_RS15230 or WP_004191729.1 or HK54_RS17755 or WP_002901779.1. MetaNetX MNXR28727.
- CDP-1,2-diisohexadecanoylglycerol (14-methyl-pentadecanoyl, iso-C16) + L-serine => CMP + H+ + Phosphatidylserine (14-methyl-pentadecanoyl, iso-C16) in the cytoplasm. isohexadecanoyl-CDPdiacylglycerol-serine O-phosphatidyltransferase (EC 2.7.8.8), encoded by HK54_RS21840. MetaNetX MNXR28688.
- H+ + Phosphatidylserine (14-methyl-pentadecanoyl, iso-C16) => CO2 + Phosphatidylethanolamine (14-methyl-pentadecanoyl, iso-C16) in the cytoplasm. isohexadecanoyl-phosphatidylserine decarboxylase (EC 4.1.1.65), encoded by HK54_RS06650. MetaNetX MNXR28694.
- Glycerol 3-phosphate + fa11coa, Iso-C17:0 CoA Isoheptadecanoyl-CoA => 1-isoheptadecanoyl-sn-glycerol 3-phosphate (15-methyl-hexadecanoyl, iso-C17) + CoA in the cytoplasm. isoheptadecanoyl-glycerol-3-phosphate O-acyltransferase (EC 2.3.1.15), encoded by HK54_RS25180 or WP_002916866.1 or (HK54_RS0128145 and HK54_RS04850). MetaNetX MNXR28662.
- 1-isoheptadecanoyl-sn-glycerol 3-phosphate (15-methyl-hexadecanoyl, iso-C17) + fa11coa, Iso-C17:0 CoA Isoheptadecanoyl-CoA => CoA + 1,2-diisoheptadecanoyl-sn-glycerol 3-phosphate (15-methyl-hexadecanoyl, iso-C17) in the cytoplasm. isoheptadecanoyl-1-acylglycerol-3-phosphate O-acyltransferase (EC 2.3.1.51), encoded by WP_002916826.1 or HK54_RS04990. MetaNetX MNXR28672.
- CTP + H+ + 1,2-diisoheptadecanoyl-sn-glycerol 3-phosphate (15-methyl-hexadecanoyl, iso-C17) => CDP-1,2-diisoheptadecanoylglycerol (15-methyl-hexadecanoyl, iso-C17) + Diphosphate in the cytoplasm. isoheptadecanoyl-phosphatidate cytidylyltransferase (EC 2.7.7.41), encoded by WP_002889318.1 or HK54_RS23005. MetaNetX MNXR80501.
- CDP-1,2-diisoheptadecanoylglycerol (15-methyl-hexadecanoyl, iso-C17) + Glycerol 3-phosphate => CMP + H+ + Phosphatidylglycerophosphate (15-methyl-hexadecanoyl, iso-C17) in the cytoplasm. isoheptadecanoyl-CDPdiacylglycerolsn-glycerol-3-phosphate 3-phosphatidyltransferase (EC 2.7.8.5), encoded by HK54_RS01585 or WP_002911537.1. MetaNetX MNXR28716.
- H2O + Phosphatidylglycerophosphate (15-methyl-hexadecanoyl, iso-C17) => Phosphatidylglycerol (15-methyl-hexadecanoyl, iso-C17) + phosphate in the cytoplasm. isoheptadecanoyl-Phosphatidylglycerophosphate phosphohydrolase (EC 3.1.3.27), encoded by WP_004191729.1 or HK54_RS15230 or HK54_RS17755 or WP_002901779.1. MetaNetX MNXR28722.
- CDP-1,2-diisoheptadecanoylglycerol (15-methyl-hexadecanoyl, iso-C17) + L-serine => CMP + H+ + Phosphatidylserine (15-methyl-hexadecanoyl, iso-C17) in the cytoplasm. isoheptadecanoyl-CDPdiacylglycerol-serine O-phosphatidyltransferase (EC 2.7.8.8), encoded by HK54_RS21840. MetaNetX MNXR28683.
- H+ + Phosphatidylserine (15-methyl-hexadecanoyl, iso-C17) => CO2 + Phosphatidylethanolamine (15-methyl-hexadecanoyl, iso-C17) in the cytoplasm. isoheptadecanoyl-phosphatidylserine decarboxylase (EC 4.1.1.65), encoded by HK54_RS06650. MetaNetX MNXR28689.
- Glycerol 3-phosphate + NADP+ => Dihydroxyacetone phosphate + H+ + NADPH in the cytoplasm. glycerol-3-phosphate dehydrogenase (NADP) (EC 1.1.1.94), encoded by HK54_RS05575 or HK54_RS05575. Rhea 11099; KEGG R00844; MetaNetX MNXR99877.
- Glycerol 3-phosphate + Ubiquinone-8 => Dihydroxyacetone phosphate + Ubiquinol-8 in the cytoplasm. glycerol-3-phosphate dehydrogenase (ubiquinone-8) (EC 1.1.99.5), encoded by WP_002920554.1. MetaNetX MNXR69074.
- Glycerol 3-phosphate + Menaquinone 8 => Dihydroxyacetone phosphate + Menaquinol 8 in the cytoplasm. glycerol-3-phosphate dehydrogenase (menaquinone-8) (EC 1.1.99.5), encoded by HK54_RS08235 or ((HK54_RS11440 or WP_004151111.1) and HK54_RS11445). MetaNetX MNXR26706.
- 2-Demethylmenaquinone 8 + Glycerol 3-phosphate => 2-Demethylmenaquinol 8 + Dihydroxyacetone phosphate in the cytoplasm. glycerol-3-phosphate dehydrogenase (demethylmenaquinone-8) (EC 1.1.99.5), encoded by HK54_RS08235 or (HK54_RS11445 and (WP_004151111.1 or HK54_RS11440)). MetaNetX MNXR69075.
- FAD + Glycerol 3-phosphate => Dihydroxyacetone phosphate + FADH2 in the cytoplasm. glycerol 3 phosphate dehydrogenase FAD irreversible, encoded by WP_004151111.1 or HK54_RS11440 or HK54_RS08235 or HK54_RS11445 or WP_002920554.1.
- CDP-1,2-ditetradecanoylglycerol + L-serine => CMP + H+ + phosphatidylserine (ditetradecanoyl, n-C14:0) in the cytoplasm. Phosphatidylserine syntase (n-C14:0) (EC 2.7.8.8), encoded by HK54_RS21840. MetaNetX MNXR69813.
- H+ + phosphatidylserine (ditetradecanoyl, n-C14:0) => CO2 + phosphatidylethanolamine (ditetradecanoyl, n-C14:0) in the cytoplasm. Phosphatidylserine decarboxylase (n-C14:0) (EC 4.1.1.65), encoded by HK54_RS06650. MetaNetX MNXR69802.
- N-Acyl-L-amino acid + H2O <=> R total + H+ + L-2-Amino acid in the cytoplasm. N-Acyl-L-amino-acid amidohydrolase, encoded by WP_002913766.1.
- ATP + CoA + Pimelate => AMP + Pimeloyl-CoA + Diphosphate in the cytoplasm. 6-carboxyhexanoate-CoA ligase (EC 6.2.1.14), no gene assigned. MetaNetX MNXR1141.
- choline phosphate(1-) + CTP + H+ => CDPcholine + Diphosphate in the cytoplasm. Choline Phosphate Cytididyltransferase (EC 2.7.7.15), encoded by WP_071526609.1. Rhea 19000; KEGG R01890; MetaNetX MNXR96686.
- 1-alkyl 2-acylglycerol + CDPcholine <=> 1-alkyl 2-acylglycerol 3-phosphocholine + CMP + H2O + H+ in the cytoplasm. 1-Alkyl-2-acylglycerol: choline phosphotransferase, encoded by WP_004152903.1.
- 1-Alkyl-2-acetyl-sn-glycerol + CDPcholine <=> 2-Acetyl-1-alkyl-sn-glycero-3-phosphocholine + CMP + H+ in the cytoplasm. CDP-choline:1-alkyl-2-acetylglycerol cholinephosphotransferase, encoded by WP_004152903.1.
- CTP + H+ + N-Trimethyl-2-aminoethylphosphonate => CMP-N-trimethyl-2-aminoethylphosphonate + Diphosphate in the cytoplasm. Choline-Phosphate Cytidylyltransferase (EC 2.7.7.15), encoded by WP_071526609.1.
- 1,2-Diacyl-sn-glycerol (didodecanoyl, n-C12:0) + ATP => ADP + H+ + 1,2-didodecanoyl-sn-glycerol 3-phosphate in the cytoplasm. diacylglycerol kinase (n-C12:0) (EC 2.7.1.107), encoded by HK54_RS25185 or WP_002884819.1. MetaNetX MNXR94179.
- 1,2-Diacyl-sn-glycerol (ditetradecanoyl, n-C14:0) + ATP => ADP + H+ + 1,2-ditetradecanoyl-sn-glycerol 3-phosphate in the cytoplasm. diacylglycerol kinase (n-C14:0) (EC 2.7.1.107), encoded by HK54_RS25185 or WP_002884819.1. MetaNetX MNXR94180.
- 1,2-Diacyl-sn-glycerol (ditetradec-7-enoyl, n-C14:1) + ATP => ADP + H+ + 1,2-ditetradec-7-enoyl-sn-glycerol 3-phosphate in the cytoplasm. diacylglycerol kinase (n-C14:1) (EC 2.7.1.107), encoded by HK54_RS25185 or WP_002884819.1. MetaNetX MNXR94181.
- 1,2-Diacyl-sn-glycerol (dihexadecanoyl, n-C16:0) + ATP => ADP + H+ + 1,2-dihexadecanoyl-sn-glycerol 3-phosphate in the cytoplasm. diacylglycerol kinase (n-C16:0) (EC 2.7.1.107), encoded by WP_002884819.1 or HK54_RS25185. MetaNetX MNXR82117.
- 1,2-Diacyl-sn-glycerol (dihexadec-9-enoyl, n-C16:1) + ATP => ADP + H+ + 1,2-dihexadec-9-enoyl-sn-glycerol 3-phosphate in the cytoplasm. diacylglycerol kinase (n-C16:1) (EC 2.7.1.107), encoded by HK54_RS25185 or WP_002884819.1. MetaNetX MNXR94182.
- 1,2-Diacyl-sn-glycerol (dioctadecanoyl, n-C18:0) + ATP => ADP + H+ + 1,2-dioctadecanoyl-sn-glycerol 3-phosphate in the cytoplasm. diacylglycerol kinase (n-C18:0) (EC 2.7.1.107), encoded by WP_002884819.1 or HK54_RS25185. MetaNetX MNXR94183.
- 1,2-Diacyl-sn-glycerol (dioctadec-11-enoyl, n-C18:1) + ATP => ADP + H+ + 1,2-dioctadec-11-enoyl-sn-glycerol 3-phosphate in the cytoplasm. diacylglycerol kinase (n-C18:1) (EC 2.7.1.107), encoded by HK54_RS25185 or WP_002884819.1. MetaNetX MNXR94184.
- (2-Aminoethyl)phosphonate + CTP + H+ => CMP-2-aminoethylphosphonate + Diphosphate in the cytoplasm. Ethanolamine-Phosphate Cytidylyltransferase (EC 2.7.7.14), encoded by HK54_RS13950.
- sn-Glycero-3-phosphocholine + H2O => Choline + Glycerol 3-phosphate + H+ in the cytoplasm. Glycerophosphodiester Phosphodiesterase (Glycerophosphocholine) (EC 3.1.4.2, 3.1.4.46), encoded by HK54_RS19815 or WP_002920785.1 or HK54_RS08320 or WP_002889724.1 or WP_002913018.1 or HK54_RS11455. Rhea 16064; KEGG R01030; MetaNetX MNXR100410.
- Choline + NADP+ <=> betaine aldehyde + H+ + NADPH in the cytoplasm. Choline dehydrogenase (NADP), encoded by HK54_RS02455 or HK54_RS11665 or HK54_RS20125 or WP_002901258.1 or HK54_RS00065 or HK54_RS06975 or WP_004151585.1 or WP_002901714.1 or WP_002886990.1 or WP_002904422.1 or WP_004151164.1 or HK54_RS08605 or HK54_RS05210 or WP_004151427.1 or WP_020314595.1.
- cholesterol + Phosphatidylcholine => lysophosphatidylcholine + cholesterol ester in the cytoplasm. Phosphatidylcholine:Sterol O-Acyltransferase (EC 2.3.1.43), encoded by HK54_RS20210 or WP_004151700.1. Rhea 21207; KEGG R02114.
- 2-Acyl-Sn-Glycero-3-Phosphocholine <=> lysophosphatidylcholine in the cytoplasm. Lysolecithin 2,3-acylmutase, encoded by WP_002918370.1 or HK54_RS04205.
- 1,2-Dianteisoheptadecanoyl-sn-glycerol + ATP => ADP + H+ + 1,2-dianteisoheptadecanoyl-sn-glycerol 3-phosphate (14-methyl-hexadecanoyl, anteiso-C17) in the cytoplasm. anteisoheptadecanoyl-Diacylglycerol kinase (EC 2.7.1.107), encoded by WP_002884819.1 or HK54_RS25185. MetaNetX MNXR28711.
- 1,2-Dianteisopentadecanoyl-sn-glycerol + ATP => ADP + H+ + 1,2-dianteisopentadecanoyl-sn-glycerol 3-phosphate (12-methyl-tetradecanoyl, anteiso-C15) in the cytoplasm. anteisopentadecanoyl-Diacylglycerol kinase (EC 2.7.1.107), encoded by WP_002884819.1 or HK54_RS25185. MetaNetX MNXR28714.
- 1,2-Diisoheptadecanoyl-sn-glycerol + ATP => ADP + H+ + 1,2-diisoheptadecanoyl-sn-glycerol 3-phosphate (15-methyl-hexadecanoyl, iso-C17) in the cytoplasm. isoheptadecanoyl-Diacylglycerol kinase (EC 2.7.1.107), encoded by HK54_RS25185 or WP_002884819.1. MetaNetX MNXR28710.
- 1,2-Diisohexadecanoyl-sn-glycerol + ATP => ADP + H+ + 1,2-diisohexadecanoyl-sn-glycerol 3-phosphate (14-methyl-pentadecanoyl, iso-C16) in the cytoplasm. isohexadecanoyl-Diacylglycerol kinase (EC 2.7.1.107), encoded by WP_002884819.1 or HK54_RS25185. MetaNetX MNXR28715.
- 1,2-Diisopentadecanoyl-sn-glycerol + ATP => ADP + H+ + 1,2-diisopentadecanoyl-sn-glycerol 3-phosphate (13-methyl-tetradecanoyl, iso-C15) in the cytoplasm. isopentadecanoyl-Diacylglycerol kinase (EC 2.7.1.107), encoded by HK54_RS25185 or WP_002884819.1. MetaNetX MNXR28713.
- 1,2-Diisotetradecanoyl-sn-glycerol + ATP => ADP + H+ + 1,2-diisotetradecanoyl-sn-glycerol 3-phosphate (12-methyl-tridecanoyl, iso-C14) in the cytoplasm. isotetradecanoyl-Diacylglycerol kinase (EC 2.7.1.107), encoded by HK54_RS25185 or WP_002884819.1. MetaNetX MNXR28712.
- 1-Acyl-sn-glycero-3-phosphoethanolamine (n-C12:0) + H2O => laurate + sn-Glycero-3-phosphoethanolamine + H+ in the cytoplasm. Lysophospholipase L1 (2-acylglycerophosphoethanolamine, n-C12:0) (EC 3.1.1.5), encoded by HK54_RS14090 or WP_002883412.1. MetaNetX MNXR94194.
- sn-Glycero-3-phosphoethanolamine + H2O => Ethanolamine + Glycerol 3-phosphate + H+ in the cytoplasm. Glycerophosphodiester phosphodiesterase (Glycerophosphoethanolamine) (EC 3.1.4.46), encoded by WP_002889724.1 or WP_002913018.1 or HK54_RS08320 or HK54_RS19815 or WP_002920785.1 or HK54_RS11455. MetaNetX MNXR2803.
- 1-Acyl-sn-glycero-3-phosphoethanolamine (n-C14:0) + H2O => sn-Glycero-3-phosphoethanolamine + H+ + tetradecanoate (n-C14:0) in the cytoplasm. Lysophospholipase L1 (2-acylglycerophosphoethanolamine, n-C14:0) (EC 3.1.1.5), encoded by HK54_RS14090 or WP_002883412.1. MetaNetX MNXR3277.
- 1-Acyl-sn-glycero-3-phosphoethanolamine (n-C14:1) + H2O => sn-Glycero-3-phosphoethanolamine + H+ + tetradecenoate (n-C14:1) in the cytoplasm. Lysophospholipase L1 (2-acylglycerophosphoethanolamine, n-C14:1) (EC 3.1.1.5), encoded by WP_002883412.1 or HK54_RS14090. MetaNetX MNXR94195.
- 1-Acyl-sn-glycero-3-phosphoethanolamine (n-C16:0) + H2O => sn-Glycero-3-phosphoethanolamine + H+ + Hexadecanoate (n-C16:0) in the cytoplasm. Lysophospholipase L1 (2-acylglycerophosphoethanolamine, n-C16:0) (EC 3.1.1.5), encoded by WP_002883412.1 or HK54_RS14090. MetaNetX MNXR3279.
- 1-Acyl-sn-glycero-3-phosphoethanolamine (n-C16:1) + H2O => sn-Glycero-3-phosphoethanolamine + H+ + Hexadecenoate (n-C16:1) in the cytoplasm. Lysophospholipase L1 (2-acylglycerophosphoethanolamine, n-C16:1) (EC 3.1.1.5), encoded by WP_002883412.1 or HK54_RS14090. MetaNetX MNXR94196.
- 1-Acyl-sn-glycero-3-phosphoethanolamine (n-C18:0) + H2O => sn-Glycero-3-phosphoethanolamine + H+ + octadecanoate (n-C18:0) in the cytoplasm. Lysophospholipase L1 (2-acylglycerophosphoethanolamine, n-C18:0) (EC 3.1.1.5), encoded by WP_002883412.1 or HK54_RS14090. MetaNetX MNXR80382.
- 1-Acyl-sn-glycero-3-phosphoethanolamine (n-C18:1) + H2O => sn-Glycero-3-phosphoethanolamine + H+ + octadecenoate (n-C18:1) in the cytoplasm. Lysophospholipase L1 (2-acylglycerophosphoethanolamine, n-C18:1) (EC 3.1.1.5), encoded by WP_002883412.1 or HK54_RS14090. MetaNetX MNXR80383.
- 1-Acyl-sn-glycero-3-phosphoglycerol (n-C12:0) + H2O => laurate + Glycerophosphoglycerol + H+ in the cytoplasm. Lysophospholipase L1 (2-acylglycerophosphoglycerol, n-C12:0) (EC 3.1.1.5), encoded by WP_002883412.1 or HK54_RS14090. MetaNetX MNXR94197.
- Glycerophosphoglycerol + H2O => Glycerol 3-phosphate + Glycerol + H+ in the cytoplasm. Glycerophosphodiester phosphodiesterase (Glycerophosphoglycerol) (EC 3.1.4.46), encoded by WP_002889724.1 or WP_002913018.1 or HK54_RS08320 or HK54_RS19815 or WP_002920785.1 or HK54_RS11455. MetaNetX MNXR69183.
- 1-Acyl-sn-glycero-3-phosphoglycerol (n-C14:0) + H2O => Glycerophosphoglycerol + H+ + tetradecanoate (n-C14:0) in the cytoplasm. Lysophospholipase L1 (2-acylglycerophosphoglycerol, n-C14:0) (EC 3.1.1.5), encoded by WP_002883412.1 or HK54_RS14090. MetaNetX MNXR94198.
- 1-Acyl-sn-glycero-3-phosphoglycerol (n-C14:1) + H2O => Glycerophosphoglycerol + H+ + tetradecenoate (n-C14:1) in the cytoplasm. Lysophospholipase L1 (2-acylglycerophosphoglycerol, n-C14:1) (EC 3.1.1.5), encoded by HK54_RS14090 or WP_002883412.1. MetaNetX MNXR94199.
- 1-Acyl-sn-glycero-3-phosphoglycerol (n-C16:0) + H2O => Glycerophosphoglycerol + H+ + Hexadecanoate (n-C16:0) in the cytoplasm. Lysophospholipase L1 (2-acylglycerophosphoglycerol, n-C16:0) (EC 3.1.1.5), encoded by HK54_RS14090 or WP_002883412.1. MetaNetX MNXR94200.
- 1-Acyl-sn-glycero-3-phosphoglycerol (n-C16:1) + H2O => Glycerophosphoglycerol + H+ + Hexadecenoate (n-C16:1) in the cytoplasm. Lysophospholipase L1 (2-acylglycerophosphoglycerol, n-C16:1) (EC 3.1.1.5), encoded by WP_002883412.1 or HK54_RS14090. MetaNetX MNXR94201.
- 1-Acyl-sn-glycero-3-phosphoglycerol (n-C18:0) + H2O => Glycerophosphoglycerol + H+ + octadecanoate (n-C18:0) in the cytoplasm. Lysophospholipase L1 (2-acylglycerophosphoglycerol, n-C18:0) (EC 3.1.1.5), encoded by HK54_RS14090 or WP_002883412.1. MetaNetX MNXR94202.
- 1-Acyl-sn-glycero-3-phosphoglycerol (n-C18:1) + H2O => Glycerophosphoglycerol + H+ + octadecenoate (n-C18:1) in the cytoplasm. Lysophospholipase L1 (2-acylglycerophosphoglycerol, n-C18:1) (EC 3.1.1.5), encoded by WP_002883412.1 or HK54_RS14090. MetaNetX MNXR69346.
- 2-dodecanoyl-sn-glycerol 3-phosphate + H2O => laurate + Glycerol 3-phosphate + 2 H+ in the cytoplasm. Lysophospholipase L2 (2-acylglycerophosphotidate, n-C12:0) (EC 3.1.1.5), encoded by HK54_RS14090 or WP_002883412.1. MetaNetX MNXR69347.
- 2-tetradecanoyl-sn-glycerol 3-phosphate + H2O => Glycerol 3-phosphate + 2 H+ + tetradecanoate (n-C14:0) in the cytoplasm. Lysophospholipase L2 (2-acylglycerophosphotidate, n-C14:0) (EC 3.1.1.5), encoded by WP_002883412.1 or HK54_RS14090. MetaNetX MNXR69348.
- 2-tetradec-7-enoyl-sn-glycerol 3-phosphate + H2O => Glycerol 3-phosphate + 2 H+ + tetradecenoate (n-C14:1) in the cytoplasm. Lysophospholipase L2 (2-acylglycerophosphotidate, n-C14:1) (EC 3.1.1.5), encoded by HK54_RS14090 or WP_002883412.1. MetaNetX MNXR69349.
- 2-hexadecanoyl-sn-glycerol 3-phosphate + H2O => Glycerol 3-phosphate + 2 H+ + Hexadecanoate (n-C16:0) in the cytoplasm. Lysophospholipase L2 (2-acylglycerophosphotidate, n-C16:0) (EC 3.1.1.5), encoded by WP_002883412.1 or HK54_RS14090. MetaNetX MNXR83224.
- 2-hexadec-9-enoyl-sn-glycerol 3-phosphate + H2O => Glycerol 3-phosphate + 2 H+ + Hexadecenoate (n-C16:1) in the cytoplasm. Lysophospholipase L2 (2-acylglycerophosphotidate, n-C16:1) (EC 3.1.1.5), encoded by HK54_RS14090 or WP_002883412.1. MetaNetX MNXR80385.
- 2-octadecanoyl-sn-glycerol 3-phosphate + H2O => Glycerol 3-phosphate + 2 H+ + octadecanoate (n-C18:0) in the cytoplasm. Lysophospholipase L2 (2-acylglycerophosphotidate, n-C18:0) (EC 3.1.1.5), encoded by HK54_RS14090 or WP_002883412.1. MetaNetX MNXR83225.
- 2-octadec-11-enoyl-sn-glycerol 3-phosphate + H2O => Glycerol 3-phosphate + 2 H+ + octadecenoate (n-C18:1) in the cytoplasm. Lysophospholipase L2 (2-acylglycerophosphotidate, n-C18:1) (EC 3.1.1.5), encoded by HK54_RS14090 or WP_002883412.1. MetaNetX MNXR69352.
- 2-Acyl-sn-glycero-3-phosphoethanolamine (n-C12:0) + H2O => laurate + sn-Glycero-3-phosphoethanolamine + H+ in the cytoplasm. Lysophospholipase L2 (2-acylglycerophosphoethanolamine, n-C12:0) (EC 3.1.1.5), encoded by HK54_RS14090 or WP_002883412.1. MetaNetX MNXR94217.
- 2-Acyl-sn-glycero-3-phosphoethanolamine (n-C14:0) + H2O => sn-Glycero-3-phosphoethanolamine + H+ + tetradecanoate (n-C14:0) in the cytoplasm. Lysophospholipase L2 (2-acylglycerophosphoethanolamine, n-C14:0) (EC 3.1.1.5), encoded by WP_002883412.1 or HK54_RS14090. MetaNetX MNXR3312.
- 2-Acyl-sn-glycero-3-phosphoethanolamine (n-C14:1) + H2O => sn-Glycero-3-phosphoethanolamine + H+ + tetradecenoate (n-C14:1) in the cytoplasm. Lysophospholipase L2 (2-acylglycerophosphoethanolamine, n-C14:1) (EC 3.1.1.5), encoded by WP_002883412.1 or HK54_RS14090. MetaNetX MNXR94218.
- 2-Acyl-sn-glycero-3-phosphoethanolamine (n-C16:0) + H2O => sn-Glycero-3-phosphoethanolamine + H+ + Hexadecanoate (n-C16:0) in the cytoplasm. Lysophospholipase L2 (2-acylglycerophosphoethanolamine, n-C16:0) (EC 3.1.1.5), encoded by WP_002883412.1 or HK54_RS14090. MetaNetX MNXR69370.
- 2-Acyl-sn-glycero-3-phosphoethanolamine (n-C16:1) + H2O => sn-Glycero-3-phosphoethanolamine + H+ + Hexadecenoate (n-C16:1) in the cytoplasm. Lysophospholipase L2 (2-acylglycerophosphoethanolamine, n-C16:1) (EC 3.1.1.5), encoded by HK54_RS14090 or WP_002883412.1. MetaNetX MNXR94219.
- 2-Acyl-sn-glycero-3-phosphoethanolamine (n-C18:0) + H2O => sn-Glycero-3-phosphoethanolamine + H+ + octadecanoate (n-C18:0) in the cytoplasm. Lysophospholipase L2 (2-acylglycerophosphoethanolamine, n-C18:0) (EC 3.1.1.5), encoded by HK54_RS14090 or WP_002883412.1. MetaNetX MNXR69371.
- 2-Acyl-sn-glycero-3-phosphoethanolamine (n-C18:1) + H2O => sn-Glycero-3-phosphoethanolamine + H+ + octadecenoate (n-C18:1) in the cytoplasm. Lysophospholipase L2 (2-acylglycerophosphoethanolamine, n-C18:1) (EC 3.1.1.5), encoded by HK54_RS14090 or WP_002883412.1. MetaNetX MNXR94220.
- 2-Acyl-sn-glycero-3-phosphoglycerol (n-C12:0) + H2O => laurate + Glycerophosphoglycerol + H+ in the cytoplasm. Lysophospholipase L2 (2-acylglycerophosphoglycerol, n-C12:0) (EC 3.1.1.5), encoded by HK54_RS14090 or WP_002883412.1. MetaNetX MNXR94221.
- 2-Acyl-sn-glycero-3-phosphoglycerol (n-C14:0) + H2O => Glycerophosphoglycerol + H+ + tetradecanoate (n-C14:0) in the cytoplasm. Lysophospholipase L2 (2-acylglycerophosphoglycerol, n-C14:0) (EC 3.1.1.5), encoded by HK54_RS14090 or WP_002883412.1. MetaNetX MNXR94222.
- 2-Acyl-sn-glycero-3-phosphoglycerol (n-C14:1) + H2O => Glycerophosphoglycerol + H+ + tetradecenoate (n-C14:1) in the cytoplasm. Lysophospholipase L2 (2-acylglycerophosphoglycerol, n-C14:1) (EC 3.1.1.5), encoded by WP_002883412.1 or HK54_RS14090. MetaNetX MNXR94223.
- 2-Acyl-sn-glycero-3-phosphoglycerol (n-C16:0) + H2O => Glycerophosphoglycerol + H+ + Hexadecanoate (n-C16:0) in the cytoplasm. Lysophospholipase L2 (2-acylglycerophosphoglycerol, n-C16:0) (EC 3.1.1.5), encoded by HK54_RS14090 or WP_002883412.1. MetaNetX MNXR94224.
- 2-Acyl-sn-glycero-3-phosphoglycerol (n-C16:1) + H2O => Glycerophosphoglycerol + H+ + Hexadecenoate (n-C16:1) in the cytoplasm. Lysophospholipase L2 (2-acylglycerophosphoglycerol, n-C16:1) (EC 3.1.1.5), encoded by HK54_RS14090 or WP_002883412.1. MetaNetX MNXR94225.
- 2-Acyl-sn-glycero-3-phosphoglycerol (n-C18:0) + H2O => Glycerophosphoglycerol + H+ + octadecanoate (n-C18:0) in the cytoplasm. Lysophospholipase L2 (2-acylglycerophosphoglycerol, n-C18:0) (EC 3.1.1.5), encoded by HK54_RS14090 or WP_002883412.1. MetaNetX MNXR94226.
- 2-Acyl-sn-glycero-3-phosphoglycerol (n-C18:1) + H2O => Glycerophosphoglycerol + H+ + octadecenoate (n-C18:1) in the cytoplasm. Lysophospholipase L2 (2-acylglycerophosphoglycerol, n-C18:1) (EC 3.1.1.5), encoded by WP_002883412.1 or HK54_RS14090. MetaNetX MNXR94227.
- H2O + Serine phosphoethanolamine <=> O-phosphonatoethanaminium(1-) + H+ + L-serine in the cytoplasm. Serine-phosphoethanolamine ethanolaminephosphohydrolase, encoded by HK54_RS04940 or HK54_RS00050.
- CTP + O-phosphonatoethanaminium(1-) + H+ => CDP-ethanolamine(1-) + Diphosphate in the cytoplasm. Phosphoethanolamine Cytidyltransferase (EC 2.7.7.14), encoded by HK54_RS13950. Rhea 24595; KEGG R02038; MetaNetX MNXR102498.
- 1-alkyl 2-acylglycerol + CDP-ethanolamine(1-) + H+ => 1-alkyl 2-acylglycerol 3-phosphoethanolamine + CMP + H2O in the cytoplasm. Alkyl Acylglycerol Phosphoethanolamine Transferase, encoded by WP_002888562.1 or HK54_RS16815.
- S-Adenosyl-L-methionine + O-phosphonatoethanaminium(1-) <=> N-methylethanolaminium phosphate(1-) + S-Adenosyl-L-homocysteine + H+ in the cytoplasm. S-Adenosyl-L-Methionine:Ethanolamine-Phosphate N-Methyltransferase (EC 2.1.1.103), encoded by WP_004150429.1. KEGG R02037; MetaNetX MNXR105345.
- N-methylethanolaminium phosphate(1-) + CTP + H+ <=> CDP-N-methylethanolamine + Diphosphate in the cytoplasm. CTP:N-methylethanolamine-phosphate cytidylyltransferase, encoded by WP_004151063.1 or HK54_RS09810.

Subsystem: Glycerophospholipid metabolism